ABC transporter dipeptide (TC 3.A.1.5.2) in an organism or community that the file does not name
Subsystem of MEint11576Balanced (celawson87/reverseEcology), a genome-scale metabolic model of an organism or community that the file does not name. It holds 19 reactions and 7 genes.

reaction | equation | compartment | EC | gene rule | PMID
rxn05536: Dipeptide transport via ABC system (met-ala) | ATP [cytoplasm] + H2O [cytoplasm] + met-L-ala-L [extracellular] -> ADP [cytoplasm] + H+ [cytoplasm] + met-L-ala-L [cytoplasm] + Phosphate [cytoplasm] | several | 3.A.1.5.- | (kb|g.236129.CDS.252 or kb|g.236129.CDS.930) or (kb|g.236129.CDS.249 or kb|g.236129.CDS.926 or kb|g.236129.CDS.38) or (kb|g.236129.CDS.250 or kb|g.236129.CDS.928) | -
rxn05544: Dipeptide transport via ABC system (ala-leu) | ATP [cytoplasm] + H2O [cytoplasm] + Ala-Leu [extracellular] -> ADP [cytoplasm] + H+ [cytoplasm] + Phosphate [cytoplasm] + Ala-Leu [cytoplasm] | several | 3.6.3.23, 3.A.1.5.- | (kb|g.236129.CDS.252 or kb|g.236129.CDS.930) or (kb|g.236129.CDS.249 or kb|g.236129.CDS.926 or kb|g.236129.CDS.38) or (kb|g.236129.CDS.250 or kb|g.236129.CDS.928) | -
rxn12848: Gly-Cys ABC transporters | ATP [cytoplasm] + H2O [cytoplasm] + Gly-Cys [extracellular] -> ADP [cytoplasm] + H+ [cytoplasm] + Phosphate [cytoplasm] + Gly-Cys [cytoplasm] | several | 3.A.1.5.- | (kb|g.236129.CDS.252 or kb|g.236129.CDS.930) or (kb|g.236129.CDS.249 or kb|g.236129.CDS.926 or kb|g.236129.CDS.38) or (kb|g.236129.CDS.250 or kb|g.236129.CDS.928) | -
rxn12851: Gly-Try ABC transporters | ATP [cytoplasm] + H2O [cytoplasm] + Gly-Tyr [extracellular] -> ADP [cytoplasm] + H+ [cytoplasm] + Phosphate [cytoplasm] + Gly-Tyr [cytoplasm] | several | 3.A.1.5.- | (kb|g.236129.CDS.252 or kb|g.236129.CDS.930) or (kb|g.236129.CDS.249 or kb|g.236129.CDS.926 or kb|g.236129.CDS.38) or (kb|g.236129.CDS.250 or kb|g.236129.CDS.928) | -
rxn05539: Dipeptide transport via ABC system (cgly) | ATP [cytoplasm] + H2O [cytoplasm] + Cys-Gly [extracellular] -> ADP [cytoplasm] + H+ [cytoplasm] + Phosphate [cytoplasm] + Cys-Gly [cytoplasm] | several | 3.6.3.23, 3.A.1.5.- | (kb|g.236129.CDS.252 or kb|g.236129.CDS.930) or (kb|g.236129.CDS.249 or kb|g.236129.CDS.926 or kb|g.236129.CDS.38) or (kb|g.236129.CDS.250 or kb|g.236129.CDS.928) | -
rxn05541: Dipeptide transport via ABC system (ala-glu) | ATP [cytoplasm] + H2O [cytoplasm] + ala-L-glu-L [extracellular] -> ADP [cytoplasm] + H+ [cytoplasm] + Phosphate [cytoplasm] + ala-L-glu-L [cytoplasm] | several | 3.A.1.5.- | (kb|g.236129.CDS.252 or kb|g.236129.CDS.930) or (kb|g.236129.CDS.249 or kb|g.236129.CDS.926 or kb|g.236129.CDS.38) or (kb|g.236129.CDS.250 or kb|g.236129.CDS.928) | -
rxn05537: Dipeptide transport via ABC system (gly-asp) | ATP [cytoplasm] + H2O [cytoplasm] + gly-asp-L [extracellular] -> ADP [cytoplasm] + H+ [cytoplasm] + Phosphate [cytoplasm] + gly-asp-L [cytoplasm] | several | 3.6.3.23 | (kb|g.236129.CDS.252 or kb|g.236129.CDS.930) or (kb|g.236129.CDS.249 or kb|g.236129.CDS.926 or kb|g.236129.CDS.38) or (kb|g.236129.CDS.250 or kb|g.236129.CDS.928) | -
rxn05543: Dipeptide transport via ABC system (ala-his) | ATP [cytoplasm] + H2O [cytoplasm] + Ala-His [extracellular] -> ADP [cytoplasm] + H+ [cytoplasm] + Phosphate [cytoplasm] + Ala-His [cytoplasm] | several | 3.6.3.23, 3.A.1.5.- | (kb|g.236129.CDS.252 or kb|g.236129.CDS.930) or (kb|g.236129.CDS.249 or kb|g.236129.CDS.926 or kb|g.236129.CDS.38) or (kb|g.236129.CDS.250 or kb|g.236129.CDS.928) | -
rxn12849: Gly-Leu ABC transporters | ATP [cytoplasm] + H2O [cytoplasm] + Gly-Leu [extracellular] -> ADP [cytoplasm] + H+ [cytoplasm] + Phosphate [cytoplasm] + Gly-Leu [cytoplasm] | several | 3.A.1.5.- | (kb|g.236129.CDS.252 or kb|g.236129.CDS.930) or (kb|g.236129.CDS.249 or kb|g.236129.CDS.926 or kb|g.236129.CDS.38) or (kb|g.236129.CDS.250 or kb|g.236129.CDS.928) | -
rxn05533: Dipeptide transport via ABC system (ala-asp) | ATP [cytoplasm] + H2O [cytoplasm] + ala-L-asp-L [extracellular] -> ADP [cytoplasm] + H+ [cytoplasm] + Phosphate [cytoplasm] + ala-L-asp-L [cytoplasm] | several | 3.6.3.23, 3.A.1.5.- | (kb|g.236129.CDS.252 or kb|g.236129.CDS.930) or (kb|g.236129.CDS.249 or kb|g.236129.CDS.926 or kb|g.236129.CDS.38) or (kb|g.236129.CDS.250 or kb|g.236129.CDS.928) | -
rxn05540: Dipeptide transport via ABC system (ala-gln) | ATP [cytoplasm] + H2O [cytoplasm] + Ala-Gln [extracellular] -> ADP [cytoplasm] + H+ [cytoplasm] + Phosphate [cytoplasm] + Ala-Gln [cytoplasm] | several | 3.6.3.23, 3.A.1.5.- | (kb|g.236129.CDS.252 or kb|g.236129.CDS.930) or (kb|g.236129.CDS.249 or kb|g.236129.CDS.926 or kb|g.236129.CDS.38) or (kb|g.236129.CDS.250 or kb|g.236129.CDS.928) | -
rxn05534: Dipeptide transport via ABC system (gly-glu) | ATP [cytoplasm] + H2O [cytoplasm] + gly-glu-L [extracellular] -> ADP [cytoplasm] + H+ [cytoplasm] + Phosphate [cytoplasm] + gly-glu-L [cytoplasm] | several | - | (kb|g.236129.CDS.252 or kb|g.236129.CDS.930) or (kb|g.236129.CDS.249 or kb|g.236129.CDS.926 or kb|g.236129.CDS.38) or (kb|g.236129.CDS.250 or kb|g.236129.CDS.928) | -
rxn05547: Dipeptide transport via ABC system (gly-gln) | ATP [cytoplasm] + H2O [cytoplasm] + Gly-Gln [extracellular] -> ADP [cytoplasm] + H+ [cytoplasm] + Phosphate [cytoplasm] + Gly-Gln [cytoplasm] | several | 3.6.3.23, 3.A.1.5.- | (kb|g.236129.CDS.252 or kb|g.236129.CDS.930) or (kb|g.236129.CDS.249 or kb|g.236129.CDS.926 or kb|g.236129.CDS.38) or (kb|g.236129.CDS.250 or kb|g.236129.CDS.928) | -
rxn05546: Dipeptide transport via ABC system (gly-asn) | ATP [cytoplasm] + H2O [cytoplasm] + gly-asn-L [extracellular] -> ADP [cytoplasm] + H+ [cytoplasm] + Phosphate [cytoplasm] + gly-asn-L [cytoplasm] | several | 3.A.1.5.- | (kb|g.236129.CDS.252 or kb|g.236129.CDS.930) or (kb|g.236129.CDS.249 or kb|g.236129.CDS.926 or kb|g.236129.CDS.38) or (kb|g.236129.CDS.250 or kb|g.236129.CDS.928) | -
rxn05542: Dipeptide transport via ABC system (ala-gly) | ATP [cytoplasm] + H2O [cytoplasm] + L-alanylglycine [extracellular] -> ADP [cytoplasm] + H+ [cytoplasm] + Phosphate [cytoplasm] + L-alanylglycine [cytoplasm] | several | 3.6.3.23, 3.A.1.5.- | (kb|g.236129.CDS.252 or kb|g.236129.CDS.930) or (kb|g.236129.CDS.249 or kb|g.236129.CDS.926 or kb|g.236129.CDS.38) or (kb|g.236129.CDS.250 or kb|g.236129.CDS.928) | -
rxn05535: Dipeptide transport via ABC system (gly-met) | ATP [cytoplasm] + H2O [cytoplasm] + Gly-Met [extracellular] -> ADP [cytoplasm] + H+ [cytoplasm] + Phosphate [cytoplasm] + Gly-Met [cytoplasm] | several | 3.6.3.23, 3.A.1.5.- | (kb|g.236129.CDS.252 or kb|g.236129.CDS.930) or (kb|g.236129.CDS.249 or kb|g.236129.CDS.926 or kb|g.236129.CDS.38) or (kb|g.236129.CDS.250 or kb|g.236129.CDS.928) | -
rxn12850: Gly-Phe ABC transporters | ATP [cytoplasm] + H2O [cytoplasm] + Gly-Phe [extracellular] -> ADP [cytoplasm] + H+ [cytoplasm] + Phosphate [cytoplasm] + Gly-Phe [cytoplasm] | several | 3.A.1.5.- | (kb|g.236129.CDS.252 or kb|g.236129.CDS.930) or (kb|g.236129.CDS.249 or kb|g.236129.CDS.926 or kb|g.236129.CDS.38) or (kb|g.236129.CDS.250 or kb|g.236129.CDS.928) | -
rxn05545: Dipeptide transport via ABC system (ala-thr) | ATP [cytoplasm] + H2O [cytoplasm] + ala-L-Thr-L [extracellular] -> ADP [cytoplasm] + H+ [cytoplasm] + ala-L-Thr-L [cytoplasm] + Phosphate [cytoplasm] | several | 3.A.1.5.- | (kb|g.236129.CDS.252 or kb|g.236129.CDS.930) or (kb|g.236129.CDS.249 or kb|g.236129.CDS.926 or kb|g.236129.CDS.38) or (kb|g.236129.CDS.250 or kb|g.236129.CDS.928) | -
rxn05538: Dipeptide transport via ABC system (gly-pro-L) | ATP [cytoplasm] + H2O [cytoplasm] + gly-pro-L [extracellular] -> ADP [cytoplasm] + H+ [cytoplasm] + Phosphate [cytoplasm] + gly-pro-L [cytoplasm] | several | 3.A.1.5.- | (kb|g.236129.CDS.252 or kb|g.236129.CDS.930) or (kb|g.236129.CDS.249 or kb|g.236129.CDS.926 or kb|g.236129.CDS.38) or (kb|g.236129.CDS.250 or kb|g.236129.CDS.928) | -